One subsystem of bin1 (pavan-kumar-s/community_modelling), a genome-scale metabolic model of an organism or community that the file does not name: 12 reactions and 7 genes.

1. L-Arabinono-1,5-lactone lactonohydrolase, EC 3.1.1.17
   H2O + L-Arabinono-1,5-lactone -> H+ + L-Arabinonate  (cytosol)

2. L-Gulono-1,4-lactone lactonohydrolase, EC 3.1.1.17
   H2O + L-Gulonolactone <-> H+ + Gulonate  (cytosol)

3. epsilon-Caprolactone lactonohydrolase, EC 3.1.1.17
   H2O + 2-Oxepanone -> H+ + 6-Hydroxyhexanoate  (cytosol)

4. L-Dehydroascorbate lactonohydrolase, EC 3.1.1.17
   H2O + Dehydroascorbate -> 2,3-Dioxo-L-gulonate  (cytosol)

5. D-glucose:ubiquinone oxidoreductase, EC 1.1.5.2
   D-Glucose + Q -> Gluconolactone + QH2  (cytosol)
   Genes: NODE_1_861858_859549 or NODE_1_1416686_1414371 or NODE_5_306712_304325

6. D-Glucono-1,5-lactone lactonohydrolase, EC 3.1.1.17
   H2O + Gluconolactone -> H+ + GLCN  (cytosol)

7. D-Gluconate:(acceptor) 2-oxidoreductase, EC 1.1.99.3
   H+ + FAD + GLCN -> FADH2 + 2-Dehydro-D-gluconate  (cytosol)
   Genes: NODE_1_1435694_1435074 and NODE_1_1433141_1431825 and NODE_1_1434990_1433164

8. 2-dehydro-D-gluconate:NADP+ 2-oxidoreductase, EC 1.1.1.274
   NADP + 2-Dehydro-D-gluconate <-> H+ + NADPH + 2,5-diketo-D-gluconate  (cytosol)
   Genes: NODE_2_496506_497318

9. 2-dehydro-L-idonate:NADP+ 5-oxidoreductase, EC 1.1.1.274
   H+ + NADPH + 2,5-diketo-D-gluconate <-> NADP + 2-Dehydro-L-gulonate  (cytosol)
   Genes: NODE_2_496506_497318

10. 2-dehydro-L-idonate:NADP+ 5-oxidoreductase, EC 1.1.1.274
   NADP + 2-Dehydro-D-galactonate <-> H+ + NADPH + 2,5-diketo-D-gluconate  (cytosol)
   Genes: NODE_2_496506_497318

11. D-glucose:ubiquinone oxidoreductase, EC 1.1.5.2
   beta-D-Glucose + Q -> Gluconolactone + QH2  (cytosol)
   Genes: NODE_1_861858_859549 or NODE_1_1416686_1414371 or NODE_5_306712_304325

12. D-glucose:ubiquinone oxidoreductase, EC 1.1.5.2
   Q + ALPHA-D-GLUCOSE -> Gluconolactone + QH2  (cytosol)
   Genes: NODE_1_861858_859549 or NODE_1_1416686_1414371 or NODE_5_306712_304325

Subsystem: L-ascorbate biosynthesis VI (engineered pathway)